# Biosynthesis of cofactors - Nonlabens ulvanivorans
KEGG pathway nul01240
Organism: Nonlabens ulvanivorans (Prokaryotes > Bacteria > Bacteroidota > Nonlabens)
Genes are placed on KEGG's reference pathway by orthology. The organism may not use every step.
Only part of this genome's gene assignments is listed here.
Class: Pathway map

Heme biosynthesis, plants and bacteria, glutamate => heme (module M00121, complete in this genome)
1. L-Glutamate => L-Glutamyl-tRNA(Glu). tRNA(Glu) + L-Glutamate + ATP <=> L-Glutamyl-tRNA(Glu) + Diphosphate + AMP (R05578, EC 6.1.1.17). Catalysed by glutamyl-tRNA synthetase: gltX (R1T42_11920).
2. L-Glutamyl-tRNA(Glu) => (S)-4-Amino-5-oxopentanoate. L-Glutamyl-tRNA(Glu) + NADPH + H+ <=> (S)-4-Amino-5-oxopentanoate + tRNA(Glu) + NADP+ (R04109, EC 1.2.1.70). Catalysed by glutamyl-tRNA reductase: hemA (R1T42_12305).
3. (S)-4-Amino-5-oxopentanoate => 5-Aminolevulinate. 5-Aminolevulinate <=> (S)-4-Amino-5-oxopentanoate (R02272, EC 5.4.3.8). Catalysed by glutamate-1-semialdehyde 2,1-aminomutase: hemL (R1T42_01065).
4. 5-Aminolevulinate => Porphobilinogen. 2 5-Aminolevulinate <=> Porphobilinogen + 2 H2O (R00036, EC 4.2.1.24). Catalysed by porphobilinogen synthase: hemB (R1T42_12240).
5. Porphobilinogen => Hydroxymethylbilane. 4 Porphobilinogen + H2O <=> Hydroxymethylbilane + 4 Ammonia (R00084, EC 2.5.1.61). Catalysed by hydroxymethylbilane synthase: hemC (R1T42_12300).
6. Hydroxymethylbilane => Uroporphyrinogen III. Hydroxymethylbilane <=> Uroporphyrinogen III + H2O (R03165, EC 4.2.1.75). Catalysed by uroporphyrinogen-III synthase: R1T42_10310, R1T42_12910.
7. Uroporphyrinogen III => Coproporphyrinogen III. Uroporphyrinogen III <=> Coproporphyrinogen III + 4 CO2 (R03197, EC 4.1.1.37). Catalysed by uroporphyrinogen decarboxylase: hemE (R1T42_12915).
8. Coproporphyrinogen III => Protoporphyrinogen IX. Coproporphyrinogen III + Oxygen <=> Protoporphyrinogen IX + 2 CO2 + 2 H2O (R03220, EC 1.3.3.3). Catalysed by coproporphyrinogen III oxidase: hemF (R1T42_12925). Alternatively: Coproporphyrinogen III + 2 S-Adenosyl-L-methionine <=> Protoporphyrinogen IX + 2 CO2 + 2 L-Methionine + 2 5'-Deoxyadenosine (R06895, EC 1.3.98.3). Catalysed by oxygen-independent coproporphyrinogen III oxidase: hemN (R1T42_02290).
9. Protoporphyrinogen IX => Protoporphyrin. Protoporphyrinogen IX + 3 Acceptor <=> Protoporphyrin + 3 Reduced acceptor (R12605, EC 1.3.99.-). Catalysed by protoporphyrinogen IX oxidase: R1T42_02295.
10. Protoporphyrin => Heme. Protoporphyrin + Fe2+ <=> Heme + 2 H+ (R00310, EC 4.98.1.1). Catalysed by protoporphyrin/coproporphyrin ferrochelatase: hemH (R1T42_13070).

Pyrimidine ribonucleotide biosynthesis, UMP => UDP/UTP,CDP/CTP (module M00052, complete in this genome)
1. UMP <=> UDP. ATP + UMP <=> ADP + UDP (R00158, EC 2.7.4.22). Catalysed by uridylate kinase: pyrH (R1T42_10120).
2. UDP <=> UTP. ATP + UDP <=> ADP + UTP (R00156, EC 2.7.4.6). Catalysed by nucleoside-diphosphate kinase: R1T42_04410.
3. UTP => CTP. ATP + UTP + Ammonia <=> ADP + Orthophosphate + CTP (R00571, EC 6.3.4.2). Catalysed by CTP synthase: R1T42_06260. Alternatively: ATP + UTP + L-Glutamine + H2O <=> ADP + Orthophosphate + CTP + L-Glutamate (R00573, EC 6.3.4.2). Catalysed by CTP synthase: R1T42_06260.
4. CTP <=> CDP. ATP + CDP <=> ADP + CTP (R00570, EC 2.7.4.6). Catalysed by nucleoside-diphosphate kinase: R1T42_04410.

Coenzyme A biosynthesis, pantothenate => CoA (module M00120, complete in this genome)
1. Pantothenate => D-4'-Phosphopantothenate. ATP + Pantothenate <=> ADP + D-4'-Phosphopantothenate (R03018, EC 2.7.1.33). Catalysed by type III pantothenate kinase: R1T42_14120.
2. D-4'-Phosphopantothenate => (R)-4'-Phosphopantothenoyl-L-cysteine. CTP + D-4'-Phosphopantothenate + L-Cysteine <=> CMP + Diphosphate + (R)-4'-Phosphopantothenoyl-L-cysteine (R04231, EC 6.3.2.5). Catalysed by phosphopantothenoylcysteine decarboxylase / phosphopantothenate---cysteine ligase: coaBC (R1T42_06730).
3. (R)-4'-Phosphopantothenoyl-L-cysteine => Pantetheine 4'-phosphate. (R)-4'-Phosphopantothenoyl-L-cysteine <=> Pantetheine 4'-phosphate + CO2 (R03269, EC 4.1.1.36). Catalysed by phosphopantothenoylcysteine decarboxylase / phosphopantothenate---cysteine ligase: coaBC.
4. Pantetheine 4'-phosphate => Dephospho-CoA. ATP + Pantetheine 4'-phosphate <=> Diphosphate + Dephospho-CoA (R03035, EC 2.7.7.3). Catalysed by pantetheine-phosphate adenylyltransferase: coaD (R1T42_08510).
5. Dephospho-CoA => CoA. ATP + Dephospho-CoA <=> ADP + CoA (R00130, EC 2.7.1.24). Catalysed by dephospho-CoA kinase: coaE (R1T42_06685).

Biotin biosynthesis, pimeloyl-ACP/CoA => biotin (module M00123, complete in this genome)
1. Pimeloyl-[acyl-carrier protein] => 8-Amino-7-oxononanoate. Pimeloyl-[acyl-carrier protein] + L-Alanine <=> 8-Amino-7-oxononanoate + Acyl-carrier protein + CO2 (R10124, EC 2.3.1.47). Catalysed by 8-amino-7-oxononanoate synthase: R1T42_11205.
2. New starting compound: Pimeloyl-CoA => 8-Amino-7-oxononanoate. Pimeloyl-CoA + L-Alanine <=> 8-Amino-7-oxononanoate + CoA + CO2 (R03210, EC 2.3.1.47). Catalysed by 8-amino-7-oxononanoate synthase: R1T42_11205.
3. 8-Amino-7-oxononanoate => 7,8-Diaminononanoate. S-Adenosyl-L-methionine + 8-Amino-7-oxononanoate <=> S-Adenosyl-4-methylthio-2-oxobutanoate + 7,8-Diaminononanoate (R03231, EC 2.6.1.62). Catalysed by adenosylmethionine---8-amino-7-oxononanoate aminotransferase: bioA (R1T42_11190).
4. 7,8-Diaminononanoate => Dethiobiotin. ATP + 7,8-Diaminononanoate + CO2 <=> ADP + Orthophosphate + Dethiobiotin (R03182, EC 6.3.3.3). Catalysed by dethiobiotin synthetase: bioD (R1T42_11195).
5. Dethiobiotin => Biotin. Dethiobiotin + Sulfur donor + 2 S-Adenosyl-L-methionine + 2 e- + 2 H+ <=> Biotin + 2 L-Methionine + 2 5'-Deoxyadenosine (R01078, EC 2.8.1.6). Catalysed by biotin synthase: bioB (R1T42_11180).

Adenine ribonucleotide biosynthesis, IMP => ADP,ATP (module M00049, complete in this genome)
1. IMP => N6-(1,2-Dicarboxyethyl)-AMP. GTP + IMP + L-Aspartate <=> GDP + Orthophosphate + N6-(1,2-Dicarboxyethyl)-AMP (R01135, EC 6.3.4.4). Catalysed by adenylosuccinate synthase: R1T42_03155.
2. N6-(1,2-Dicarboxyethyl)-AMP => AMP. N6-(1,2-Dicarboxyethyl)-AMP <=> Fumarate + AMP (R01083, EC 4.3.2.2). Catalysed by adenylosuccinate lyase: purB (R1T42_06560).
3. AMP => ADP. ATP + AMP <=> 2 ADP (R00127, EC 2.7.4.3). Catalysed by adenylate kinase: R1T42_14190.
4. ADP => ATP. ATP + NDP <=> ADP + Nucleoside triphosphate (R00331, EC 2.7.4.6). Catalysed by nucleoside-diphosphate kinase: R1T42_04410.

Lipoic acid biosynthesis, plants and bacteria, octanoyl-ACP => dihydrolipoyl-E2/H (module M00881, complete in this genome)
1. Octanoyl-[acp] => [Lipoyl-carrier protein E2]-N6-octanoyl-L-lysine. Octanoyl-[acp] + Lipoyl-carrier protein E2 <=> [Lipoyl-carrier protein E2]-N6-octanoyl-L-lysine + Acyl-carrier protein (R12427, EC 2.3.1.181). Catalysed by lipoyl(octanoyl) transferase: lipB (R1T42_01100).
2. [Lipoyl-carrier protein E2]-N6-octanoyl-L-lysine => Enzyme N6-(dihydrolipoyl)lysine. [Lipoyl-carrier protein E2]-N6-octanoyl-L-lysine + [Fe-S] cluster scaffold protein carrying a [4Fe-4S]2+ cluster + 2 S-Adenosyl-L-methionine + 2 Reduced [2Fe-2S] ferredoxin + 8 H+ <=> Enzyme N6-(dihydrolipoyl)lysine + [Fe-S] cluster scaffold protein + 2 Hydrogen sulfide + 4 Fe2+ + 2 L-Methionine + 2 5'-Deoxyadenosine + 2 Oxidized [2Fe-2S] ferredoxin (R12423, EC 2.8.1.8). Catalysed by lipoyl synthase: lipA (R1T42_08610).
3. From the substrate of step 1: Octanoyl-[acp] => [Glycine cleavage system H]-N6-octanoyl-L-lysine. Octanoyl-[acp] + Glycine cleavage system H <=> [Glycine cleavage system H]-N6-octanoyl-L-lysine + Acyl-carrier protein (R12428, EC 2.3.1.181). Catalysed by lipoyl(octanoyl) transferase: lipB.
4. [Glycine cleavage system H]-N6-octanoyl-L-lysine => Dihydrolipoylprotein. [Glycine cleavage system H]-N6-octanoyl-L-lysine + [Fe-S] cluster scaffold protein carrying a [4Fe-4S]2+ cluster + 2 S-Adenosyl-L-methionine + 2 Reduced [2Fe-2S] ferredoxin + 8 H+ <=> Dihydrolipoylprotein + [Fe-S] cluster scaffold protein + 2 Hydrogen sulfide + 4 Fe2+ + 2 L-Methionine + 2 5'-Deoxyadenosine + 2 Oxidized [2Fe-2S] ferredoxin (R12424, EC 2.8.1.8). Catalysed by lipoyl synthase: lipA.

Riboflavin biosynthesis, plants and bacteria, GTP => riboflavin/FMN/FAD (module M00125, partly present)
1. GTP => 2,5-Diamino-6-(5-phospho-D-ribosylamino)pyrimidin-4(3H)-one. GTP + 4 H2O <=> Formate + 2,5-Diamino-6-(5-phospho-D-ribosylamino)pyrimidin-4(3H)-one + 2 Orthophosphate (R00425, EC 3.5.4.25). Catalysed by 3,4-dihydroxy 2-butanone 4-phosphate synthase / GTP cyclohydrolase II: ribB (R1T42_05965).
2. 2,5-Diamino-6-(5-phospho-D-ribosylamino)pyrimidin-4(3H)-one => 5-Amino-6-(5'-phosphoribosylamino)uracil. 2,5-Diamino-6-(5-phospho-D-ribosylamino)pyrimidin-4(3H)-one + H2O <=> 5-Amino-6-(5'-phosphoribosylamino)uracil + Ammonia (R03459, EC 3.5.4.26). Catalysed by diaminohydroxyphosphoribosylaminopyrimidine deaminase / 5-amino-6-(5-phosphoribosylamino)uracil reductase: ribD (R1T42_06825).
3. 5-Amino-6-(5'-phosphoribosylamino)uracil => 5-Amino-6-(5'-phospho-D-ribitylamino)uracil. 5-Amino-6-(5'-phospho-D-ribitylamino)uracil + NADP+ <=> 5-Amino-6-(5'-phosphoribosylamino)uracil + NADPH + H+ (R03458, EC 1.1.1.193). Catalysed by diaminohydroxyphosphoribosylaminopyrimidine deaminase / 5-amino-6-(5-phosphoribosylamino)uracil reductase: ribD.
4. 5-Amino-6-(5'-phospho-D-ribitylamino)uracil => 5-Amino-6-(1-D-ribitylamino)uracil. Reaction R07280.
5. New starting compound: D-Ribulose 5-phosphate => L-3,4-Dihydroxybutan-2-one 4-phosphate. D-Ribulose 5-phosphate <=> L-3,4-Dihydroxybutan-2-one 4-phosphate + Formate (R07281, EC 4.1.99.12). Catalysed by 3,4-dihydroxy 2-butanone 4-phosphate synthase / GTP cyclohydrolase II: ribB.
6. 5-Amino-6-(1-D-ribitylamino)uracil + L-3,4-Dihydroxybutan-2-one 4-phosphate => 6,7-Dimethyl-8-(D-ribityl)lumazine. 5-Amino-6-(1-D-ribitylamino)uracil + L-3,4-Dihydroxybutan-2-one 4-phosphate <=> 6,7-Dimethyl-8-(D-ribityl)lumazine + 2 H2O + Orthophosphate (R04457, EC 2.5.1.78). Catalysed by 6,7-dimethyl-8-ribityllumazine synthase: ribH (R1T42_06485).
7. 6,7-Dimethyl-8-(D-ribityl)lumazine => Riboflavin. 2 6,7-Dimethyl-8-(D-ribityl)lumazine <=> Riboflavin + 5-Amino-6-(1-D-ribitylamino)uracil (R00066, EC 2.5.1.9). Catalysed by riboflavin synthase: R1T42_11680.
8. Riboflavin => FMN. ATP + Riboflavin <=> ADP + FMN (R00549, EC 2.7.1.26). Catalysed by riboflavin kinase / FMN adenylyltransferase: R1T42_13435.
9. FMN => FAD. ATP + FMN <=> Diphosphate + FAD (R00161, EC 2.7.7.2). Catalysed by riboflavin kinase / FMN adenylyltransferase: R1T42_13435.

Pimeloyl-ACP biosynthesis, BioC-BioH pathway, malonyl-ACP => pimeloyl-ACP (module M00572, partly present)
1. Malonyl-[acyl-carrier protein] => Malonyl-[acp] methyl ester. Reaction R09543.
2. Malonyl-[acp] methyl ester => 3-Ketoglutaryl-[acp] methyl ester. Malonyl-[acp] methyl ester + Malonyl-[acyl-carrier protein] <=> 3-Ketoglutaryl-[acp] methyl ester + CO2 + Acyl-carrier protein (R10115, EC 2.3.1.179, 2.3.1.41). Catalysed by 3-oxoacyl-[acyl-carrier-protein] synthase I: R1T42_04780; 3-oxoacyl-[acyl-carrier-protein] synthase II: fabF (R1T42_13010).
3. 3-Ketoglutaryl-[acp] methyl ester => 3-Hydroxyglutaryl-[acp] methyl ester. 3-Ketoglutaryl-[acp] methyl ester + NADPH + H+ <=> 3-Hydroxyglutaryl-[acp] methyl ester + NADP+ (R10116, EC 1.1.1.100). Catalysed by 3-oxoacyl-[acyl-carrier protein] reductase: fabG (R1T42_03495), R1T42_04425, R1T42_07185, R1T42_13970.
4. 3-Hydroxyglutaryl-[acp] methyl ester => Enoylglutaryl-[acp] methyl ester. 3-Hydroxyglutaryl-[acp] methyl ester <=> Enoylglutaryl-[acp] methyl ester + H2O (R10117, EC 4.2.1.59). Catalysed by 3-hydroxyacyl-[acyl-carrier-protein] dehydratase: R1T42_04785.
5. Enoylglutaryl-[acp] methyl ester => Glutaryl-[acp] methyl ester. Enoylglutaryl-[acp] methyl ester + NADPH + H+ <=> Glutaryl-[acp] methyl ester + NADP+ (R10118, EC 1.3.1.10). Catalysed by enoyl-[acyl-carrier protein] reductase I: R1T42_02500, R1T42_06715.
6. Glutaryl-[acp] methyl ester => 3-Ketopimeloyl-[acp] methyl ester. Glutaryl-[acp] methyl ester + Malonyl-[acyl-carrier protein] <=> 3-Ketopimeloyl-[acp] methyl ester + CO2 + Acyl-carrier protein (R10119, EC 2.3.1.179, 2.3.1.41). Catalysed by 3-oxoacyl-[acyl-carrier-protein] synthase I: R1T42_04780; 3-oxoacyl-[acyl-carrier-protein] synthase II: fabF.
7. 3-Ketopimeloyl-[acp] methyl ester => 3-Hydroxypimeloyl-[acp] methyl ester. 3-Ketopimeloyl-[acp] methyl ester + NADPH + H+ <=> 3-Hydroxypimeloyl-[acp] methyl ester + NADP+ (R10120, EC 1.1.1.100). Catalysed by 3-oxoacyl-[acyl-carrier protein] reductase: fabG, R1T42_04425, R1T42_07185, R1T42_13970.
8. 3-Hydroxypimeloyl-[acp] methyl ester => Enoylpimeloyl-[acp] methyl ester. 3-Hydroxypimeloyl-[acp] methyl ester <=> Enoylpimeloyl-[acp] methyl ester + H2O (R10121, EC 4.2.1.59). Catalysed by 3-hydroxyacyl-[acyl-carrier-protein] dehydratase: R1T42_04785.
9. Enoylpimeloyl-[acp] methyl ester => Pimeloyl-[acyl-carrier protein] methyl ester. Enoylpimeloyl-[acp] methyl ester + NADPH + H+ <=> Pimeloyl-[acyl-carrier protein] methyl ester + NADP+ (R10122, EC 1.3.1.10). Catalysed by enoyl-[acyl-carrier protein] reductase I: R1T42_02500, R1T42_06715.
10. Pimeloyl-[acyl-carrier protein] methyl ester => Pimeloyl-[acyl-carrier protein]. Reaction R09725.

Tetrahydrofolate biosynthesis, GTP => THF (module M00126, partly present)
1. GTP => Formamidopyrimidine nucleoside triphosphate. GTP + H2O <=> Formamidopyrimidine nucleoside triphosphate (R00428, EC 3.5.4.16). Catalysed by GTP cyclohydrolase IA: folE (R1T42_00305), folE (R1T42_03760).
2. Formamidopyrimidine nucleoside triphosphate => 2,5-Diaminopyrimidine nucleoside triphosphate. Formamidopyrimidine nucleoside triphosphate + H2O <=> 2,5-Diaminopyrimidine nucleoside triphosphate + Formate (R05046, EC 3.5.4.16). Catalysed by GTP cyclohydrolase IA: folE.
3. 2,5-Diaminopyrimidine nucleoside triphosphate <=> 2,5-Diamino-6-(5'-triphosphoryl-3',4'-trihydroxy-2'-oxopentyl)-amino-4-oxopyrimidine (R05048, EC 3.5.4.16). Catalysed by GTP cyclohydrolase IA: folE.
4. 2,5-Diamino-6-(5'-triphosphoryl-3',4'-trihydroxy-2'-oxopentyl)-amino-4-oxopyrimidine => 7,8-Dihydroneopterin 3'-triphosphate. 7,8-Dihydroneopterin 3'-triphosphate + H2O <=> 2,5-Diamino-6-(5'-triphosphoryl-3',4'-trihydroxy-2'-oxopentyl)-amino-4-oxopyrimidine (R04639, EC 3.5.4.16). Catalysed by GTP cyclohydrolase IA: folE.
5. 7,8-Dihydroneopterin 3'-triphosphate => Dihydroneopterin phosphate. Reaction R04638.
6. Dihydroneopterin phosphate => 7,8-Dihydroneopterin. Reaction R04621.
  Alternative to steps 5-6: 7,8-Dihydroneopterin 3'-triphosphate => 7,8-Dihydroneopterin. 7,8-Dihydroneopterin 3'-triphosphate + 3 H2O <=> 7,8-Dihydroneopterin + 3 Orthophosphate (R04620, EC 3.1.3.1). Catalysed by alkaline phosphatase D: R1T42_13230.
7. 7,8-Dihydroneopterin => 6-(Hydroxymethyl)-7,8-dihydropterin. 7,8-Dihydroneopterin <=> Glycolaldehyde + 6-(Hydroxymethyl)-7,8-dihydropterin (R03504, EC 4.1.2.25). Catalysed by 7,8-dihydroneopterin aldolase/epimerase/oxygenase: folB (R1T42_11880).
8. 6-(Hydroxymethyl)-7,8-dihydropterin => 6-Hydroxymethyl-7,8-dihydropterin diphosphate. Reaction R03503.
9. From the product of step 7: 6-(Hydroxymethyl)-7,8-dihydropterin => Dihydropteroate. 6-(Hydroxymethyl)-7,8-dihydropterin + 4-Aminobenzoate <=> Dihydropteroate + H2O (R03066, EC 2.5.1.15). Catalysed by dihydropteroate synthase: folP (R1T42_00390).
10. From the product of step 8: 6-Hydroxymethyl-7,8-dihydropterin diphosphate => Dihydropteroate. 6-Hydroxymethyl-7,8-dihydropterin diphosphate + 4-Aminobenzoate <=> Diphosphate + Dihydropteroate (R03067, EC 2.5.1.15). Catalysed by dihydropteroate synthase: folP.
11. Dihydropteroate => Dihydrofolate. ATP + Dihydropteroate + L-Glutamate <=> ADP + Orthophosphate + Dihydrofolate (R02237, EC 6.3.2.12, 6.3.2.17). Catalysed by dihydrofolate synthase / folylpolyglutamate synthase: R1T42_09410.
12. Dihydrofolate <=> Tetrahydrofolate. Tetrahydrofolate + NAD+ <=> Dihydrofolate + NADH + H+ (R00936, EC 1.5.1.3). Catalysed by dihydrofolate reductase: R1T42_10520. Alternatively: Tetrahydrofolate + NADP+ <=> Dihydrofolate + NADPH + H+ (R00939, EC 1.5.1.3). Catalysed by dihydrofolate reductase: R1T42_10520.

Menaquinone biosynthesis, chorismate (+ polyprenyl-PP) => menaquinol (module M00116, partly present)
1. Chorismate <=> Isochorismate. Reaction R01717.
2. Isochorismate => 2-Succinyl-5-enolpyruvyl-6-hydroxy-3-cyclohexene-1-carboxylate. Isochorismate + 2-Oxoglutarate <=> 2-Succinyl-5-enolpyruvyl-6-hydroxy-3-cyclohexene-1-carboxylate + CO2 (R08165, EC 2.2.1.9). Catalysed by 2-succinyl-5-enolpyruvyl-6-hydroxy-3-cyclohexene-1-carboxylate synthase: menD (R1T42_05785).
3. 2-Succinyl-5-enolpyruvyl-6-hydroxy-3-cyclohexene-1-carboxylate => (1R,6R)-6-Hydroxy-2-succinylcyclohexa-2,4-diene-1-carboxylate. Reaction R08166.
4. (1R,6R)-6-Hydroxy-2-succinylcyclohexa-2,4-diene-1-carboxylate => 2-Succinylbenzoate. 2-Succinylbenzoate + H2O <=> (1R,6R)-6-Hydroxy-2-succinylcyclohexa-2,4-diene-1-carboxylate (R04031, EC 4.2.1.113). Catalysed by o-succinylbenzoate synthase: R1T42_06875.
5. 2-Succinylbenzoate => 2-Succinylbenzoyl-CoA. ATP + 2-Succinylbenzoate + CoA <=> AMP + Diphosphate + 2-Succinylbenzoyl-CoA (R04030, EC 6.2.1.26). Catalysed by o-succinylbenzoate---CoA ligase: R1T42_06865.
6. 2-Succinylbenzoyl-CoA => 1,4-Dihydroxy-2-naphthoyl-CoA. 2-Succinylbenzoyl-CoA <=> 1,4-Dihydroxy-2-naphthoyl-CoA + H2O (R07263, EC 4.1.3.36). Catalysed by naphthoate synthase: R1T42_05730.
7. 1,4-Dihydroxy-2-naphthoyl-CoA => 1,4-Dihydroxy-2-naphthoate. 1,4-Dihydroxy-2-naphthoyl-CoA + H2O <=> 1,4-Dihydroxy-2-naphthoate + CoA (R07262, EC 3.1.2.28). Catalysed by 1,4-dihydroxy-2-naphthoyl-CoA hydrolase: R1T42_05800.
8. 1,4-Dihydroxy-2-naphthoate + all-trans-Polyprenyl diphosphate => Demethylmenaquinol. all-trans-Polyprenyl diphosphate + 1,4-Dihydroxy-2-naphthoate <=> Demethylmenaquinol + Diphosphate + CO2 (R10757, EC 2.5.1.74). Catalysed by 1,4-dihydroxy-2-naphthoate polyprenyltransferase: menA (R1T42_05855).
9. Demethylmenaquinol => Menaquinol. Demethylmenaquinol + S-Adenosyl-L-methionine <=> Menaquinol + S-Adenosyl-L-homocysteine (R09736, EC 2.1.1.163). Catalysed by demethylmenaquinone methyltransferase / 2-methoxy-6-polyprenyl-1,4-benzoquinol methylase: ubiE (R1T42_09720).

NAD biosynthesis, tryptophan => quinolinate => NAD (module M00912, partly present)
1. L-Tryptophan => L-Formylkynurenine. L-Tryptophan + Oxygen <=> L-Formylkynurenine (R00678, EC 1.13.11.11). Catalysed by tryptophan 2,3-dioxygenase: R1T42_13175.
2. L-Formylkynurenine => L-Kynurenine. Reaction R01959.
3. L-Kynurenine => 3-Hydroxy-L-kynurenine. L-Kynurenine + Oxygen + NADPH + H+ <=> 3-Hydroxy-L-kynurenine + NADP+ + H2O (R01960, EC 1.14.13.9). Catalysed by kynurenine 3-monooxygenase: R1T42_09540.
4. 3-Hydroxy-L-kynurenine => 3-Hydroxyanthranilate. 3-Hydroxy-L-kynurenine + H2O <=> 3-Hydroxyanthranilate + L-Alanine (R02668, EC 3.7.1.3). Catalysed by kynureninase: kynU (R1T42_09535).
5. 3-Hydroxyanthranilate => 2-Amino-3-carboxymuconate semialdehyde. 3-Hydroxyanthranilate + Oxygen <=> 2-Amino-3-carboxymuconate semialdehyde (R02665, EC 1.13.11.6). Catalysed by 3-hydroxyanthranilate 3,4-dioxygenase: R1T42_11305.
6. 2-Amino-3-carboxymuconate semialdehyde => Quinolinate. Quinolinate + H2O <=> 2-Amino-3-carboxymuconate semialdehyde (R04293). Non-enzymatic.
7. Quinolinate => Nicotinate D-ribonucleotide. Nicotinate D-ribonucleotide + Diphosphate + CO2 <=> Quinolinate + 5-Phospho-alpha-D-ribose 1-diphosphate (R03348, EC 2.4.2.19). Catalysed by nicotinate-nucleotide pyrophosphorylase (carboxylating): nadC (R1T42_05050).
8. Nicotinate D-ribonucleotide => Deamino-NAD+. ATP + Nicotinate D-ribonucleotide <=> Diphosphate + Deamino-NAD+ (R03005, EC 2.7.7.18). Catalysed by nicotinate-nucleotide adenylyltransferase: nadD (R1T42_12890).
9. Deamino-NAD+ => NAD+. ATP + Deamino-NAD+ + Ammonia <=> AMP + Diphosphate + NAD+ (R00189, EC 6.3.1.5). Catalysed by NAD+ synthase: nadE (R1T42_09100).

De novo pyrimidine biosynthesis, glutamine (+ PRPP) => UMP (module M00051, partly present)
1. L-Glutamine => Carbamoyl phosphate. 2 ATP + L-Glutamine + HCO3- + H2O <=> 2 ADP + Orthophosphate + L-Glutamate + Carbamoyl phosphate (R00575, EC 6.3.5.5). Catalysed by carbamoyl-phosphate synthase large subunit: carB (R1T42_04045); carbamoyl-phosphate synthase small subunit: carA (R1T42_08270).
2. Carbamoyl phosphate => N-Carbamoyl-L-aspartate. Carbamoyl phosphate + L-Aspartate <=> Orthophosphate + N-Carbamoyl-L-aspartate (R01397, EC 2.1.3.2). Catalysed by aspartate carbamoyltransferase catalytic subunit: R1T42_04020.
3. N-Carbamoyl-L-aspartate => (S)-Dihydroorotate. (S)-Dihydroorotate + H2O <=> N-Carbamoyl-L-aspartate (R01993, EC 3.5.2.3). Catalysed by dihydroorotase: R1T42_03720, R1T42_10300.
4. (S)-Dihydroorotate => Orotate. (S)-Dihydroorotate + Quinone <=> Orotate + Hydroquinone (R01868, EC 1.3.5.2). Catalysed by dihydroorotate dehydrogenase: R1T42_00860.
5. Orotate + 5-Phospho-alpha-D-ribose 1-diphosphate => Orotidine 5'-phosphate. Orotidine 5'-phosphate + Diphosphate <=> Orotate + 5-Phospho-alpha-D-ribose 1-diphosphate (R01870, EC 2.4.2.10). Catalysed by orotate phosphoribosyltransferase: pyrE (R1T42_08530).
6. Orotidine 5'-phosphate => UMP. Orotidine 5'-phosphate <=> UMP + CO2 (R00965, EC 4.1.1.23). Catalysed by orotidine-5'-phosphate decarboxylase: pyrF (R1T42_01970).

Pantothenate biosynthesis, valine/L-aspartate => pantothenate (module M00119, partly present)
1. L-Valine <=> 3-Methyl-2-oxobutanoic acid. L-Valine + 2-Oxoglutarate <=> 3-Methyl-2-oxobutanoic acid + L-Glutamate (R01214, EC 2.6.1.42). Catalysed by branched-chain amino acid aminotransferase: R1T42_05075, R1T42_05285.
2. 3-Methyl-2-oxobutanoic acid => 2-Dehydropantoate. 5,10-Methylenetetrahydrofolate + 3-Methyl-2-oxobutanoic acid + H2O <=> Tetrahydrofolate + 2-Dehydropantoate (R01226, EC 2.1.2.11). Catalysed by 3-methyl-2-oxobutanoate hydroxymethyltransferase: panB (R1T42_04190).
3. 2-Dehydropantoate => (R)-Pantoate. Reaction R02472.
4. New starting compound: L-Aspartate => beta-Alanine. L-Aspartate <=> beta-Alanine + CO2 (R00489, EC 4.1.1.11). Catalysed by aspartate 1-decarboxylase: R1T42_11245.
5. (R)-Pantoate + beta-Alanine => Pantothenate. ATP + (R)-Pantoate + beta-Alanine <=> AMP + Diphosphate + Pantothenate (R02473, EC 6.3.2.1). Catalysed by pantoate--beta-alanine ligase: panC (R1T42_11240).

C1-unit interconversion, prokaryotes (module M00140, partly present)
1. Tetrahydrofolate => 5,10-Methylenetetrahydrofolate. 5,10-Methylenetetrahydrofolate + Glycine + H2O <=> Tetrahydrofolate + L-Serine (R00945, EC 2.1.2.1). Catalysed by glycine hydroxymethyltransferase: glyA (R1T42_06300).
2. 5,10-Methylenetetrahydrofolate <=> 5,10-Methenyltetrahydrofolate. 5,10-Methylenetetrahydrofolate + NADP+ <=> 5,10-Methenyltetrahydrofolate + NADPH (R01220, EC 1.5.1.5). Catalysed by methylenetetrahydrofolate dehydrogenase (NADP+) / methenyltetrahydrofolate cyclohydrolase: R1T42_07815.
3. 5,10-Methenyltetrahydrofolate <=> 10-Formyltetrahydrofolate. 5,10-Methenyltetrahydrofolate + H2O <=> 10-Formyltetrahydrofolate + H+ (R01655, EC 3.5.4.9). Catalysed by methylenetetrahydrofolate dehydrogenase (NADP+) / methenyltetrahydrofolate cyclohydrolase: R1T42_07815.
4. 10-Formyltetrahydrofolate => Tetrahydrofolate. Reaction R00943.

Further reactions
  4-Amino-5-hydroxymethyl-2-methylpyrimidine diphosphate + 2-(2-Carboxy-4-methylthiazol-5-yl)ethyl phosphate => Thiamin monophosphate. 4-Amino-5-hydroxymethyl-2-methylpyrimidine diphosphate + 2-(2-Carboxy-4-methylthiazol-5-yl)ethyl phosphate <=> Thiamin monophosphate + Diphosphate + CO2 (R10712, EC 2.5.1.3). Catalysed by thiamine-phosphate pyrophosphorylase: R1T42_04695.
  Thiamin monophosphate => Thiamin diphosphate. ATP + Thiamin monophosphate <=> ADP + Thiamin diphosphate (R00617, EC 2.7.4.16). Catalysed by thiamine-monophosphate kinase: thiL (R1T42_12370).
  2-Methoxy-6-all-trans-polyprenyl-1,4-benzoquinol => 5-Methoxy-2-methyl-3-(all-trans-polyprenyl)benzene-1,4-diol. S-Adenosyl-L-methionine + 2-Methoxy-6-all-trans-polyprenyl-1,4-benzoquinol <=> S-Adenosyl-L-homocysteine + 5-Methoxy-2-methyl-3-(all-trans-polyprenyl)benzene-1,4-diol (R09737, EC 2.1.1.201). Catalysed by demethylmenaquinone methyltransferase / 2-methoxy-6-polyprenyl-1,4-benzoquinol methylase: ubiE.
  Cob(II)yrinate a,c diamide => Adenosyl cobyrinate a,c diamide. 2 ATP + 2 Cob(II)yrinate a,c diamide + [Reduced NADPH---hemoprotein reductase] <=> 2 Triphosphate + 2 Adenosyl cobyrinate a,c diamide + [Oxidized NADPH---hemoprotein reductase] (R12184, EC 2.5.1.17). Catalysed by cob(I)alamin adenosyltransferase: R1T42_01580.
  Coproporphyrin III => Fe-coproporphyrin III. Fe-coproporphyrin III + 2 H+ <=> Coproporphyrin III + Fe2+ (R11329, EC 4.99.1.9). Catalysed by protoporphyrin/coproporphyrin ferrochelatase: hemH.
  D-Fructose 6-phosphate => D-Mannose 6-phosphate. D-Mannose 6-phosphate <=> D-Fructose 6-phosphate (R00772, EC 5.3.1.8). Catalysed by mannose-6-phosphate isomerase: R1T42_00050.
  UDP-glucose => UDP-glucuronate. UDP-glucose + H2O + 2 NAD+ <=> UDP-glucuronate + 2 NADH + 2 H+ (R00286, EC 1.1.1.22). Catalysed by UDPglucose 6-dehydrogenase: R1T42_06110.
  D-Glucuronate => L-Gulonate. L-Gulonate + NADP+ <=> D-Glucuronate + NADPH + H+ (R01481, EC 1.1.1.2). Catalysed by alcohol dehydrogenase (NADP+): R1T42_00815.
  2-Oxo-3-hydroxy-4-phosphobutanoate <=> O-Phospho-4-hydroxy-L-threonine. O-Phospho-4-hydroxy-L-threonine + 2-Oxoglutarate <=> 2-Oxo-3-hydroxy-4-phosphobutanoate + L-Glutamate (R05085, EC 2.6.1.52). Catalysed by phosphoserine aminotransferase: serC (R1T42_04475).
  3-Amino-2-oxopropyl phosphate => Pyridoxine phosphate. 3-Amino-2-oxopropyl phosphate + 1-Deoxy-D-xylulose 5-phosphate <=> Pyridoxine phosphate + Orthophosphate + 2 H2O (R05838, EC 2.6.99.2). Catalysed by pyridoxine 5-phosphate synthase: R1T42_10810.
  Pyridoxine phosphate => Pyridoxal phosphate. Pyridoxine phosphate + Oxygen <=> Hydrogen peroxide + Pyridoxal phosphate (R00278, EC 1.4.3.5). Catalysed by pyridoxamine 5'-phosphate oxidase: pdxH (R1T42_05640), R1T42_06845.
  3-Aminopropanal => beta-Alanine. 3-Aminopropanal + NAD+ + H2O <=> beta-Alanine + NADH + H+ (R00904, EC 1.2.1.3). Catalysed by aldehyde dehydrogenase (NAD+): R1T42_05170.
  8-Amino-7-(carboxyamino)nonanoate => Dethiobiotin. 8-Amino-7-(carboxyamino)nonanoate + ATP <=> Dethiobiotin + ADP + Orthophosphate (R12934, EC 6.3.3.3). Catalysed by dethiobiotin synthetase: bioD.
  gamma-L-Glutamyl-L-cysteine => Glutathione. ATP + gamma-L-Glutamyl-L-cysteine + Glycine <=> ADP + Orthophosphate + Glutathione (R00497, EC 6.3.2.3). Catalysed by glutathione synthase: gshB (R1T42_03000).
  Chorismate => 4-Amino-4-deoxychorismate. Chorismate + L-Glutamine <=> 4-Amino-4-deoxychorismate + L-Glutamate (R01716, EC 2.6.1.85). Catalysed by para-aminobenzoate synthetase component I: R1T42_06140.
  Heme => Heme O. Heme + H2O + trans,trans-Farnesyl diphosphate <=> Heme O + Diphosphate (R07411, EC 2.5.1.141). Catalysed by heme o synthase: cyoE (R1T42_10970).
  Heme O => Heme A. Heme O + H2O + 2 Acceptor <=> Heme A + 2 Reduced acceptor (R07412, EC 1.17.99.9). Catalysed by heme a synthase: R1T42_03820.
  GTP => 7,8-Dihydroneopterin 3'-triphosphate. GTP + H2O <=> 7,8-Dihydroneopterin 3'-triphosphate + Formate (R00424, EC 3.5.4.16). Catalysed by GTP cyclohydrolase IA: folE.
  7,8-Dihydroneopterin 3'-triphosphate => 6-Pyruvoyltetrahydropterin. 7,8-Dihydroneopterin 3'-triphosphate <=> 6-Pyruvoyltetrahydropterin + Triphosphate (R04286, EC 4.2.3.12). Catalysed by 6-pyruvoyltetrahydropterin/6-carboxytetrahydropterin synthase: R1T42_00045, R1T42_12930.
  4-Methyl-5-(2-phosphooxyethyl)thiazole + 4-Amino-5-hydroxymethyl-2-methylpyrimidine diphosphate => Thiamin monophosphate. 4-Amino-5-hydroxymethyl-2-methylpyrimidine diphosphate + 4-Methyl-5-(2-phosphooxyethyl)thiazole <=> Diphosphate + Thiamin monophosphate (R03223, EC 2.5.1.3). Catalysed by thiamine-phosphate pyrophosphorylase: R1T42_04695.
  NAD+ => NADP+. ATP + NAD+ <=> ADP + NADP+ (R00104, EC 2.7.1.23). Catalysed by NAD+ kinase: R1T42_10800.
  Dihydrofolate <=> Folate. Dihydrofolate + NAD+ <=> Folate + NADH + H+ (R02235, EC 1.5.1.3). Catalysed by dihydrofolate reductase: R1T42_10520.
  Folate => Tetrahydrofolate. Tetrahydrofolate + 2 NAD+ <=> Folate + 2 NADH + 2 H+ (R00937, EC 1.5.1.3). Catalysed by dihydrofolate reductase: R1T42_10520.
  Tetrahydrofolate <=> THF-L-glutamate. ATP + Tetrahydrofolate + L-Glutamate <=> ADP + Orthophosphate + THF-L-glutamate (R00942, EC 6.3.2.17). Catalysed by dihydrofolate synthase / folylpolyglutamate synthase: R1T42_09410.
  Folate => Tetrahydrofolate. Tetrahydrofolate + 2 NADP+ <=> Folate + 2 NADPH + 2 H+ (R00940, EC 1.5.1.3). Catalysed by dihydrofolate reductase: R1T42_10520.
  Dihydrofolate <=> Folate. Dihydrofolate + NADP+ <=> Folate + NADPH + H+ (R02236, EC 1.5.1.3). Catalysed by dihydrofolate reductase: R1T42_10520.
  Enzyme N6-(dihydrolipoyl)lysine <=> Enzyme N6-(lipoyl)lysine. Enzyme N6-(dihydrolipoyl)lysine + NAD+ <=> Enzyme N6-(lipoyl)lysine + NADH + H+ (R07618, EC 1.8.1.4). Catalysed by dihydrolipoyl dehydrogenase: lpdA (R1T42_00855), lpdA (R1T42_06150).
  L-Methionine => S-Adenosyl-L-methionine. Orthophosphate + Diphosphate + S-Adenosyl-L-methionine <=> ATP + L-Methionine + H2O (R00177, EC 2.5.1.6). Catalysed by S-adenosylmethionine synthetase: metK (R1T42_13630).
  Cob(I)alamin => Cobamide coenzyme. ATP + Cob(I)alamin <=> Triphosphate + Cobamide coenzyme (R01492, EC 2.5.1.17). Catalysed by cob(I)alamin adenosyltransferase: R1T42_01580.
  3-(4-Hydroxyphenyl)pyruvate => Homogentisate. 3-(4-Hydroxyphenyl)pyruvate + Oxygen <=> Homogentisate + CO2 (R02521, EC 1.13.11.27). Catalysed by 4-hydroxyphenylpyruvate dioxygenase: hppD (R1T42_08155).
  L-Cysteine => [Enzyme]-S-sulfanylcysteine. [Enzyme]-cysteine + L-Cysteine <=> [Enzyme]-S-sulfanylcysteine + L-Alanine (R07460, EC 2.8.1.7). Catalysed by cysteine desulfurase: R1T42_00780.
  7,8-Dihydrobiopterin => Tetrahydrobiopterin. Tetrahydrobiopterin + NADP+ <=> 7,8-Dihydrobiopterin + NADPH + H+ (R11765, EC 1.5.1.3). Catalysed by dihydrofolate reductase: R1T42_10520.
  THF-polyglutamate <=> THF-polyglutamate. ATP + THF-polyglutamate(n) + L-Glutamate <=> ADP + Orthophosphate + THF-polyglutamate(n+1) (R04241, EC 6.3.2.17). Catalysed by dihydrofolate synthase / folylpolyglutamate synthase: R1T42_09410.

Modules complete in this genome
  Adenine ribonucleotide biosynthesis, IMP => ADP,ATP (M00049)
  Pyrimidine ribonucleotide biosynthesis, UMP => UDP/UTP,CDP/CTP (M00052)
  Coenzyme A biosynthesis, pantothenate => CoA (M00120)
  Heme biosynthesis, plants and bacteria, glutamate => heme (M00121)
  Biotin biosynthesis, pimeloyl-ACP/CoA => biotin (M00123)
  Lipoic acid biosynthesis, plants and bacteria, octanoyl-ACP => dihydrolipoyl-E2/H (M00881)
